Valine, leucine, and isoleucine metabolism in Bacillus subtilis subsp. subtilis str. 168
Subsystem of nl2_transposed_filled_constrained (YahyaFarooqi/AntiGEM), a genome-scale metabolic model of Bacillus subtilis subsp. subtilis str. 168. It holds 15 reactions and 14 genes.
The model file names no subsystems; reactions are grouped by the subsystem or pathway that their identifiers have in BiGG, VMH, KEGG or MetaCyc, so a group may be only a fragment of its pathway.

reaction | equation | compartment | EC | gene rule | PMID
Acyl CoA dehydrogenase  isobutyryl CoA | 2 Isobutyryl-CoA + O2 → 2 2-Methylprop-2-enoyl-CoA + 2 H2O | cytosol | 1.3.99.2 | ydbM or ldeJ or fadE | -
Dihydroxy-acid dehydratase (2,3-dihydroxy-3-methylbutanoate) | (R)-2,3-Dihydroxy-3-methylbutanoate → 3-Methyl-2-oxobutanoate + H2O | cytosol | 4.2.1.9 | ilvD | -
2-isopropylmalate synthase | 3-Methyl-2-oxobutanoate + Acetyl-CoA + H2O → 3-Carboxy-3-hydroxy-4-methylpentanoate + Coenzyme A + H+ | cytosol | 2.3.3.13 | leuA | -
2-isopropylmalate hydratase | 2-Isopropylmaleate + H2O ⇌ 3-Carboxy-3-hydroxy-4-methylpentanoate | cytosol | 4.2.1.33 | leuC and leuD | -
Valine transaminase | 2-Oxoglutarate + L-Valine ⇌ 3-Methyl-2-oxobutanoate + L-Glutamate | cytosol | 2.6.1.42, 2.6.1.6 | ilvK or ilvE | -
Isoleucine transaminase | 2-Oxoglutarate + L-Isoleucine ⇌ (S)-3-Methyl-2-oxopentanoate + L-Glutamate | cytosol | 2.6.1.42 | ilvE or ilvK | -
Leucine transaminase | 2-Oxoglutarate + L-Leucine ⇌ 4-Methyl-2-oxopentanoate + L-Glutamate | cytosol | 2.6.1.42, 2.6.1.6, 2.6.1.67 | ilvK or ilvE | -
3-isopropylmalate dehydrogenase | 3-Carboxy-2-hydroxy-4-methylpentanoate + Nicotinamide adenine dinucleotide → 3-Carboxy-4-methyl-2-oxopentanoate + H+ + Nicotinamide adenine dinucleotide - reduced | cytosol | 1.1.1.85 | leuB | -
2-Oxo-4-methyl-3-carboxypentanoate decarboxylation | 3-Carboxy-4-methyl-2-oxopentanoate + H+ → 4-Methyl-2-oxopentanoate + CO2 | cytosol | 1.1.1.85 | - | -
3-isopropylmalate dehydratase | 3-Carboxy-2-hydroxy-4-methylpentanoate ⇌ 2-Isopropylmaleate + H2O | cytosol | 4.2.1.33 | leuC and leuD | -
Ketol-acid reductoisomerase (2,3-dihydroxy-3-methylbutanoate) | (R)-2,3-Dihydroxy-3-methylbutanoate + Nicotinamide adenine dinucleotide phosphate ⇌ (S)-2-Acetolactate + H+ + Nicotinamide adenine dinucleotide phosphate - reduced | cytosol | 1.1.1.86, 1.1.1.383 | ilvC | -
Acetolactate synthase | H+ + 2 Pyruvate → (S)-2-Acetolactate + CO2 | cytosol | 2.2.1.6 | (ilvB and ilvH) or alsS | -
2-aceto-2-hydroxybutanoate synthase | 2-Oxobutanoate + H+ + Pyruvate → (S)-2-Aceto-2-hydroxybutanoate + CO2 | cytosol | 2.2.1.6 | alsS or (ilvB and ilvH) | -
Ketol-acid reductoisomerase (2-Acetolactate) | (S)-2-Aceto-2-hydroxybutanoate + H+ + Nicotinamide adenine dinucleotide phosphate - reduced ⇌ (R)-2,3-Dihydroxy-3-methylpentanoate + Nicotinamide adenine dinucleotide phosphate | cytosol | 1.1.1.86 | ilvC | -
Dihydroxy-acid dehydratase (2,3-dihydroxy-3-methylpentanoate) | (R)-2,3-Dihydroxy-3-methylpentanoate → (S)-3-Methyl-2-oxopentanoate + H2O | cytosol | 4.2.1.9 | ilvD | -